Glutamate metabolism in Escherichia coli (genome 562.47714)
Subsystem of BiGGr 562_47714, a genome-scale metabolic model of Escherichia coli (genome 562.47714). It holds 4 reactions and 6 genes.
The model file names no subsystems; reactions are grouped by the subsystem or pathway that their identifiers have in BiGG, VMH, KEGG or MetaCyc, so a group may be only a fragment of its pathway.

reaction | equation | compartment | EC | gene rule | PMID
GLUNpp: glutaminase | L-glutamine + H2O → L-glutamate(1-) + ammonium | periplasm | 1.4.1.13, 1.4.7.1, 3.5.1.2 | IGPJAEPD_03110 | -
GLUDC: Glutamate Decarboxylase | L-glutamate(1-) + hydron → gamma-aminobutyric acid + CO2 | cytosol | 4.1.1.15 | IGPJAEPD_03666 or IGPJAEPD_01648 | -
GLUSy: glutamate synthase (NADPH) | 2-oxoglutarate(2-) + L-glutamine + hydron + NADPH(4-) → 2 L-glutamate(1-) + NADP(3-) | cytosol | 1.4.1.13 | IGPJAEPD_03359 and IGPJAEPD_03358 | -
GLNS: glutamine synthetase | ATP(4-) + L-glutamate(1-) + ammonium → ADP(3-) + L-glutamine + hydron + phosphate | cytosol | 6.3.1.2 | IGPJAEPD_04022 | -

Genes: IGPJAEPD_03666, IGPJAEPD_01648, IGPJAEPD_03110, IGPJAEPD_03359, IGPJAEPD_03358, IGPJAEPD_04022